One subsystem of Path2Models BMID000000141468, a genome-scale metabolic model of Caenorhabditis elegans: 83 reactions and 98 genes.
The model assigns no subsystems; reactions are grouped by the KEGG pathway of their KEGG reaction, so a group may be only a fragment of its pathway. Arrows are two-way because the pipeline did not curate directions.

1. ATP:pyruvate 2-O-phosphotransferase, EC 2.7.1.40
   pyruvate + ATP <-> H(+) + ADP + phosphoenolpyruvate  (intracellular)
   Genes: CELE_F25H5_3 or CELE_ZK593_1 or CELE_F25H2_5

2. GTP:pyruvate 2-O-phosphotransferase, EC 2.7.1.40
   H(+) + pyruvate + GTP <-> H(+) + GDP(2-) + phosphoenolpyruvate  (intracellular)
   Genes: CELE_F25H5_3 or CELE_ZK593_1 or CELE_F25H2_5

3. 2'-Deoxyguanosine 5'-diphosphate:oxidized-thioredoxin 2'-oxidoreductase, EC 1.17.4.1
   thioredoxin + GDP(2-) <-> thioredoxin disulfide + H2O + dGDP  (intracellular)
   Genes: CELE_C03C10_3 or CELE_F19G12_2 or CELE_T23G5_1

4. ATP:dGMP phosphotransferase, EC 2.7.4.12, 2.7.4.8
   dGDP + ADP <-> ATP + dGMP(2-)  (intracellular)
   Genes: CELE_T03F1_8

5. 2'-Deoxyguanosine 5'-monophosphate phosphohydrolase, EC 3.1.3.2, 3.1.3.31, 3.1.3.5, 3.1.3.6, 3.6.1.11
   H2O + dGMP(2-) <-> 2'-deoxyguanosine + phosphate  (intracellular)
   Genes: CELE_Y10G11A_1 or CELE_Y71H10B_1

6. Deoxyguanosine:orthophosphate ribosyltransferase, EC 2.4.2.1, 2.4.2.4
   guanine + 2-deoxy-alpha-D-ribose 1-phosphate(2-) <-> 2'-deoxyguanosine + phosphate  (intracellular)
   Genes: CELE_K02D7_1

7. ATP:deoxyguanosine 5'-phosphotransferase, EC 2.7.1.113, 2.7.1.74
   H(+) + dGMP(2-) + ADP <-> ATP + 2'-deoxyguanosine  (intracellular)
   Genes: CELE_Y10G11A_1 or CELE_Y71H10B_1

8. 2'-Deoxyguanosine 5'-triphosphate diphosphohydrolase, EC 3.5.4.25, 3.6.1.-, 3.6.1.19, 3.6.1.23, 3.6.1.55, 3.6.1.56
   H2O + dGTP(3-) <-> H(+) + diphosphate(3-) + dGMP(2-)  (intracellular)
   Genes: CELE_ZC395_7

9. 5-phosphoribosylamine:diphosphate phospho-alpha-D-ribosyltransferase (glutamate-amidating), EC 2.4.2.14
   H2O + L-glutamine zwitterion + 5-phosphoribosyl diphosphate <-> diphosphate(3-) + 5-phosphonato-D-ribosylaminium(1-) + L-glutamate  (intracellular)
   Genes: CELE_T04A8_5

10. ATP diphosphate-lyase (cyclizing; 3',5'-cyclic-AMP-forming), EC 4.6.1.1
   ATP <-> diphosphate(3-) + 3',5'-cyclic AMP(1-)  (intracellular)
   Genes: CELE_F17C8_1

11. adenosine 3',5'-phosphate 5'-nucleotidohydrolase, EC 3.1.4.17, 3.1.4.53
   H2O + 3',5'-cyclic AMP(1-) <-> H(+) + AMP  (intracellular)
   Genes: CELE_R153_1 or CELE_T04D3_3 or CELE_Y95B8A_10

12. ATP:polynucleotide adenylyltransferase, EC 2.7.7.19, 2.7.7.48, 2.7.7.6
   ATP + A 3'-phosphopolynucleotide <-> diphosphate(3-) + A 3'-phosphopolynucleotide  (intracellular)
   Genes: CELE_C06A1_5 or CELE_C15H11_8 or CELE_C26E6_4 or CELE_C36B1_3 or CELE_C42D4_8 or CELE_C48E7_2 or CELE_F09F7_3 or CELE_F14B4_3 or CELE_F23B2_13 or CELE_F26F4_11 or CELE_F43E2_2 or CELE_F58A4_9 or CELE_H27M09_2 or CELE_H43I07_2 or CELE_W01G7_3 or CELE_W06E11_1 or CELE_W09C3_4 or CELE_Y37E3_3 or CELE_Y48E1A_1 or CELE_Y54E10BR_6 or CELE_Y77E11A_6 or CELE_Y97E10AR_5 or CELE_ZK856_10

13. polyribonucleotide:phosphate adenylyltransferase, EC 2.7.7.8
   A 3'-phosphopolynucleotide + phosphate <-> A 3'-phosphopolynucleotide + ADP  (intracellular)
   Genes: CELE_BE0003N10_1

14. polyribonucleotide:phosphate guanylyltransferase, EC 2.7.7.8
   A 3'-phosphopolynucleotide + phosphate <-> GDP(2-) + A 3'-phosphopolynucleotide  (intracellular)
   Genes: CELE_BE0003N10_1

15. GTP:RNA guanylyltransferase (DNA-directed), EC 2.7.7.48, 2.7.7.6
   A 3'-phosphopolynucleotide + GTP <-> diphosphate(3-) + A 3'-phosphopolynucleotide  (intracellular)
   Genes: CELE_C06A1_5 or CELE_C15H11_8 or CELE_C26E6_4 or CELE_C36B1_3 or CELE_C42D4_8 or CELE_C48E7_2 or CELE_F09F7_3 or CELE_F14B4_3 or CELE_F23B2_13 or CELE_F26F4_11 or CELE_F43E2_2 or CELE_F58A4_9 or CELE_H27M09_2 or CELE_H43I07_2 or CELE_W01G7_3 or CELE_W06E11_1 or CELE_W09C3_4 or CELE_Y37E3_3 or CELE_Y48E1A_1 or CELE_Y54E10BR_6 or CELE_Y77E11A_6 or CELE_Y97E10AR_5 or CELE_ZK856_10

16. Deoxyadenosine 5'-triphosphate:DNA deoxynucleotidyltransferase (DNA-directed), EC 2.7.7.7
   diphosphate(3-) + DNA <-> dATP + DNA  (intracellular)
   Genes: CELE_F08B4_5 or CELE_F10C2_4 or CELE_F12F6_7 or CELE_F33H2_5 or CELE_F58A4_4 or CELE_R01H10_1 or CELE_R04F11_3 or CELE_T24C4_5 or CELE_W02D9_1 or CELE_Y53F4B_3 or CELE_Y37B11A_2 or CELE_Y57A10A_15

17. ATP:dADP phosphotransferase, EC 2.7.4.6
   ATP + dADP <-> dATP + ADP  (intracellular)
   Genes: CELE_F25H2_5 or CELE_F25H5_3 or CELE_ZK593_1

18. dATP:pyruvate 2-O-phosphotransferase, EC 2.7.1.40
   pyruvate + dATP <-> H(+) + dADP + phosphoenolpyruvate  (intracellular)
   Genes: CELE_F25H5_3 or CELE_ZK593_1 or CELE_F25H2_5

19. 2'-Deoxyadenosine 5'-diphosphate:oxidized-thioredoxin 2'-oxidoreductase, EC 1.17.4.1
   thioredoxin + ADP <-> thioredoxin disulfide + H2O + dADP  (intracellular)
   Genes: CELE_C03C10_3 or CELE_F19G12_2 or CELE_T23G5_1

20. ATP:dAMP phosphotransferase, EC 2.7.4.11, 2.7.4.3
   dADP + ADP <-> ATP + dAMP  (intracellular)
   Genes: CELE_C29E4_8 or CELE_F38B2_4 or CELE_ZK673_2

21. 2'-Deoxyadenosine 5'-monophosphate phosphohydrolase, EC 3.1.3.5
   H2O + dAMP <-> 2'-deoxyadenosine + phosphate  (intracellular)
   Genes: CELE_Y10G11A_1 or CELE_Y71H10B_1

22. Deoxyadenosine:orthophosphate ribosyltransferase, EC 2.4.2.1, 2.4.2.4
   adenine + 2-deoxy-alpha-D-ribose 1-phosphate(2-) <-> 2'-deoxyadenosine + phosphate  (intracellular)
   Genes: CELE_K02D7_1

23. ATP:deoxyadenosine 5'-phosphotransferase, EC 2.7.1.74, 2.7.1.76
   H(+) + dAMP + ADP <-> ATP + 2'-deoxyadenosine  (intracellular)
   Genes: CELE_Y10G11A_1 or CELE_Y71H10B_1

24. dGTP:pyruvate 2-O-phosphotransferase, EC 2.7.1.40
   pyruvate + dGTP(3-) <-> H(+) + dGDP + phosphoenolpyruvate  (intracellular)
   Genes: CELE_F25H5_3 or CELE_ZK593_1 or CELE_F25H2_5

25. ATP:dGDP phosphotransferase, EC 2.7.4.6
   H(+) + ATP + dGDP <-> dGTP(3-) + ADP  (intracellular)
   Genes: CELE_F25H2_5 or CELE_F25H5_3 or CELE_ZK593_1

26. Deoxyguanosine 5'-triphosphate:DNA deoxynucleotidyltransferase (DNA-directed), EC 2.7.7.7
   diphosphate(3-) + DNA <-> dGTP(3-) + DNA  (intracellular)
   Genes: CELE_F08B4_5 or CELE_F10C2_4 or CELE_F12F6_7 or CELE_F33H2_5 or CELE_F58A4_4 or CELE_R01H10_1 or CELE_R04F11_3 or CELE_T24C4_5 or CELE_W02D9_1 or CELE_Y53F4B_3 or CELE_Y37B11A_2 or CELE_Y57A10A_15

27. AMP:diphosphate phospho-D-ribosyltransferase, EC 2.4.2.7, 2.4.2.8
   adenine + 5-phosphoribosyl diphosphate <-> diphosphate(3-) + AMP  (intracellular)
   Genes: CELE_T19B4_3

28. IMP:diphosphate phospho-D-ribosyltransferase, EC 2.4.2.8
   hypoxanthine + 5-phosphoribosyl diphosphate <-> diphosphate(3-) + IMP(2-)  (intracellular)
   Genes: CELE_Y105E8B_5

29. IMP:L-aspartate ligase (GDP-forming), EC 6.3.4.4
   H(+) + IMP(2-) + L-aspartate(1-) + GTP <-> 2 H(+) + GDP(2-) + N(6)-(1,2-dicarboxylatoethyl)-AMP(4-) + phosphate  (intracellular)
   Genes: CELE_C37H5_6

30. N6-(1,2-dicarboxyethyl)AMP AMP-lyase (fumarate-forming), EC 4.3.2.2
   AMP + fumarate(2-) <-> N(6)-(1,2-dicarboxylatoethyl)-AMP(4-)  (intracellular)
   Genes: CELE_R06C7_5

31. GDP phosphohydrolase, EC 3.6.1.42, 3.6.1.5, 3.6.1.6
   H2O + GDP(2-) <-> H(+) + GMP(3-) + phosphate  (intracellular)
   Genes: CELE_F08C6_6 or CELE_K08H10_4 or CELE_R07E4_4

32. inosine-5'-phosphate:NADP+ oxidoreductase (aminating), EC 1.6.6.8, 1.7.1.7
   2 H(+) + GMP(3-) + NADPH <-> IMP(2-) + NH4(+) + NADP(+)  (intracellular)
   Genes: CELE_F32D1_5

33. Inosine 5'-monophosphate phosphohydrolase, EC 3.1.3.1, 3.1.3.31, 3.1.3.5
   inosine + phosphate <-> IMP(2-) + H2O  (intracellular)
   Genes: CELE_Y10G11A_1 or CELE_Y71H10B_1

34. IMP:NAD+ oxidoreductase, EC 1.1.1.205
   H(+) + NADH(2-) + 5'-xanthylate(2-) <-> IMP(2-) + H2O + NAD(+)  (intracellular)
   Genes: CELE_T22D1_3

35. Inosine 5'-triphosphate pyrophosphohydrolase, EC 3.6.1.-, 3.6.1.19, 3.6.1.8
   H2O + ITP(3-) <-> H(+) + diphosphate(3-) + IMP(2-)  (intracellular)
   Genes: CELE_ZC395_7

36. IDP phosphohydrolase, EC 3.1.3.2, 3.1.3.31, 3.6.1.15, 3.6.1.42, 3.6.1.5, 3.6.1.6, 3.6.1.9, 3.6.4.9
   H2O + IDP <-> H(+) + IMP(2-) + phosphate  (intracellular)
   Genes: CELE_F08C6_6 or CELE_K08H10_4 or CELE_R07E4_4

37. IMP 1,2-hydrolase (decyclizing), EC 2.1.2.3, 3.5.4.10
   IMP(2-) + H2O <-> 5-formamido-1-(5-phospho-D-ribosyl)imidazole-4-carboxamide(2-)  (intracellular)
   Genes: CELE_C55F2_1

38. 10-Formyltetrahydrofolate:5'-phosphoribosyl-5-amino-4-imidazolecarboxamide formyltransferase, EC 2.1.2.3
   10-formyltetrahydrofolate(2-) + 5-amino-1-(5-phospho-D-ribosyl)imidazole-4-carboxamide(2-) <-> 5-formamido-1-(5-phospho-D-ribosyl)imidazole-4-carboxamide(2-) + (6S)-5,6,7,8-tetrahydrofolate  (intracellular)
   Genes: CELE_C55F2_1 or CELE_K07E3_4

39. 5-formaminoimidazole-4-carboxamide-1-beta-D-ribofuranosyl 5'-monophosphate synthetase, EC 6.3.4.-
   ATP + 5-amino-1-(5-phospho-D-ribosyl)imidazole-4-carboxamide(2-) + formate <-> 5-formamido-1-(5-phospho-D-ribosyl)imidazole-4-carboxamide(2-) + ADP + phosphate  (intracellular)
   Genes: CELE_C55F2_1

40. 10-Formyltetrahydrofolate:5'-phosphoribosylglycinamide formyltransferase, EC 2.1.2.2
   H(+) + N(2)-formyl-N(1)-(5-phospho-D-ribosyl)glycinamide(2-) + (6S)-5,6,7,8-tetrahydrofolate <-> 10-formyltetrahydrofolate(2-) + N(1)-(5-phospho-D-ribosyl)glycinamide(1-)  (intracellular)
   Genes: CELE_C55F2_1 or CELE_K07E3_4

41. 5'-Inosinate phosphoribohydrolase, EC 3.2.2.12
   hypoxanthine + D-ribose 5-phosphate <-> IMP(2-) + H2O  (intracellular)
   Genes: CELE_Y105E8B_5

42. XMP:pyrophosphate phosphoribosyltransferase, EC 2.4.2.22, 2.4.2.8
   9H-xanthine + 5-phosphoribosyl diphosphate <-> diphosphate(3-) + 5'-xanthylate(2-)  (intracellular)
   Genes: CELE_Y105E8B_5

43. GMP:diphosphate 5-phospho-alpha-D-ribosyltransferase, EC 2.4.2.22, 2.4.2.7, 2.4.2.8
   guanine + 5-phosphoribosyl diphosphate <-> diphosphate(3-) + GMP(3-)  (intracellular)
   Genes: CELE_Y105E8B_5 or CELE_T19B4_3

44. Guanosine 5'-monophosphate phosphohydrolase, EC 3.1.3.1, 3.1.3.2, 3.1.3.25, 3.1.3.31, 3.1.3.5, 3.1.3.6, 3.6.1.11
   guanosine + phosphate <-> GMP(3-) + H2O  (intracellular)
   Genes: CELE_Y10G11A_1 or CELE_Y71H10B_1

45. ATP:GMP phosphotransferase, EC 2.7.4.8
   H(+) + GMP(3-) + ATP <-> GDP(2-) + ADP  (intracellular)
   Genes: CELE_T03F1_8

46. guanosine-3',5'-bis(diphosphate) 3'-diphosphohydrolase, EC 3.1.7.2
   H(+) + guanosine 3',5'-bis(diphosphate) + H2O <-> diphosphate(3-) + GDP(2-)  (intracellular)
   Genes: CELE_ZK909_3

47. ATP:GDP phosphotransferase, EC 2.7.4.6, 2.7.4.8
   H(+) + GTP + ADP <-> ATP + GDP(2-)  (intracellular)
   Genes: CELE_F25H2_5 or CELE_F25H5_3 or CELE_ZK593_1

48. GTP diphosphate-lyase (cyclizing; 3',5'-cyclic-GMP-forming), EC 4.6.1.1, 4.6.1.2
   diphosphate(3-) + 3',5'-cyclic GMP(1-) <-> GTP  (intracellular)
   Genes: CELE_AH6_1 or CELE_C46E1_2 or CELE_C49H3_1 or CELE_F08B1_2 or CELE_F21H7_9 or CELE_F22E5_3 or CELE_M04G12_3 or CELE_R134_1 or CELE_R134_2 or CELE_T04D3_4 or CELE_T26C12_4 or CELE_W03F11_2 or CELE_ZC239_7 or CELE_ZC412_2 or CELE_ZK896_8 or CELE_ZK970_6 or CELE_F17C8_1

49. ATP:sulfate adenylyltransferase, EC 2.7.7.4
   H(+) + ATP + sulfate <-> diphosphate(3-) + adenosine 5'-phosphosulfate  (intracellular)
   Genes: CELE_T14G10_1

50. ATP:adenylylsulfate 3'-phosphotransferase, EC 2.7.1.25
   H(+) + 3'-phosphoadenosine-5'-phosphosulfate + ADP <-> adenosine 5'-phosphosulfate + ATP  (intracellular)
   Genes: CELE_T14G10_1 or CELE_Y6B3B_5 or CELE_ZK430_2

51. GTP diphosphohydrolase (diphosphate-forming), EC 3.5.4.25, 3.6.1.19, 3.6.1.55, 3.6.1.8, 3.6.1.9
   H2O + GTP <-> H(+) + diphosphate(3-) + GMP(3-)  (intracellular)
   Genes: CELE_ZC395_7

52. Guanosine 3',5'-cyclic phosphate 5'-nucleotidohydrolase, EC 3.1.4.17, 3.1.4.35
   H2O + 3',5'-cyclic GMP(1-) <-> H(+) + GMP(3-)  (intracellular)
   Genes: CELE_C27H5_1 or CELE_R153_1 or CELE_T04D3_3 or CELE_Y95B8A_10

53. P1,P4-bis(5'-guanosyl)-tetraphosphate guanylylhydrolase, EC 3.6.1.17
   2 H(+) + GMP(3-) + GTP <-> P(1),P(4)-bis(5'-guanosyl) tetraphosphate(4-) + H2O  (intracellular)
   Genes: CELE_Y37H9A_6

54. XTP pyrophosphohydrolase, EC 3.6.1.-, 3.6.1.19
   H(+) + diphosphate(3-) + 5'-xanthylate(2-) <-> XTP(3-) + H2O  (intracellular)
   Genes: CELE_ZC395_7

55. P1,P4-Bis(5'-nucleosyl)-tetraphosphate nucleotidohydrolase, EC 3.6.1.17
   H2O + XppppX <-> H(+) + XTP(3-) + 5'-xanthylate(2-)  (intracellular)
   Genes: CELE_Y37H9A_6

56. Xanthosine 5'-phosphate phosphohydrolase, EC 3.1.3.5
   H2O + 5'-xanthylate(2-) <-> xanthosine + phosphate  (intracellular)
   Genes: CELE_Y10G11A_1 or CELE_Y71H10B_1

57. Xanthosine:orthophosphate ribosyltransferase, EC 2.4.2.-, 2.4.2.1
   9H-xanthine + alpha-D-ribose 1-phosphate(2-) <-> xanthosine + phosphate  (intracellular)
   Genes: CELE_K02D7_1

58. 2'-Deoxyinosine-5'-triphosphate pyrophosphohydrolase, EC 3.6.1.-, 3.6.1.19
   dITP + H2O <-> H(+) + diphosphate(3-) + dIMP  (intracellular)
   Genes: CELE_ZC395_7

59. 1-(5'-Phosphoribosyl)-5-amino-4-imidazolecarboxamide:pyrophosphate phosphoribosyltransferase, EC 2.4.2.7
   5-phosphoribosyl diphosphate + 5-amino-4-imidazolecarboxyamide <-> diphosphate(3-) + 5-amino-1-(5-phospho-D-ribosyl)imidazole-4-carboxamide(2-)  (intracellular)
   Genes: CELE_T19B4_3

60. 1-(5'-Phosphoribosyl)-5-amino-4-(N-succinocarboxamide)-imidazole AMP-lyase, EC 4.3.2.2
   (2S)-2-[5-amino-1-(5-O-phosphonato-beta-D-ribosyl)imidazole-4-carboxamido]succinate <-> 5-amino-1-(5-phospho-D-ribosyl)imidazole-4-carboxamide(2-) + fumarate(2-)  (intracellular)
   Genes: CELE_R06C7_5

61. hypoxanthine:NAD+ oxidoreductase, EC 1.1.1.204, 1.17.1.4
   H2O + hypoxanthine + NAD(+) <-> H(+) + NADH(2-) + 9H-xanthine  (intracellular)
   Genes: CELE_F55B11_1

62. xanthine:NAD+ oxidoreductase, EC 1.1.1.204, 1.17.1.4
   H(+) + NADH(2-) + 7,9-dihydro-1H-purine-2,6,8(3H)-trione <-> 9H-xanthine + H2O + NAD(+)  (intracellular)
   Genes: CELE_F55B11_1

63. Xanthine:oxygen oxidoreductase, EC 1.17.3.2
   hydrogen peroxide + 7,9-dihydro-1H-purine-2,6,8(3H)-trione <-> 9H-xanthine + H2O + dioxygen  (intracellular)
   Genes: CELE_F55B11_1

64. Hypoxanthine:oxygen oxidoreductase, EC 1.17.1.4, 1.17.3.2, 1.2.3.11
   H2O + hypoxanthine + dioxygen <-> 9H-xanthine + hydrogen peroxide  (intracellular)
   Genes: CELE_F55B11_1

65. ATP:D-ribose-5-phosphate diphosphotransferase, EC 2.7.6.1
   H(+) + AMP + 5-phosphoribosyl diphosphate <-> ATP + D-ribose 5-phosphate  (intracellular)
   Genes: CELE_R151_2

66. D-Ribose 1,5-phosphomutase, EC 5.4.2.2, 5.4.2.7
   alpha-D-ribose 1-phosphate(2-) <-> D-ribose 5-phosphate  (intracellular)
   Genes: CELE_R05F9_6 or CELE_Y43F4B_5

67. ADP-ribose ribophosphohydrolase, EC 3.6.1.-, 3.6.1.13, 3.6.1.21, 3.6.1.53
   H2O + ADP-D-ribose <-> 2 H(+) + AMP + D-ribose 5-phosphate  (intracellular)
   Genes: CELE_EEED8_8

68. 1-(5-Phosphoribosyl)-5-amino-4-carboxyimidazole:L-aspartate ligase (ADP-forming), EC 6.3.2.6
   H(+) + (2S)-2-[5-amino-1-(5-O-phosphonato-beta-D-ribosyl)imidazole-4-carboxamido]succinate + ADP + phosphate <-> ATP + L-aspartate(1-) + 5-amino-1-(5-phosphonato-D-ribosyl)imidazole-4-carboxylate  (intracellular)
   Genes: CELE_B0286_3

69. 1-(5-phospho-D-ribosyl)-5-amino-4-imidazolecarboxylate carboxy-lyase, EC 4.1.1.21
   2 H(+) + 5-amino-1-(5-phosphonato-D-ribosyl)imidazole-4-carboxylate <-> CO(2) + 5-amino-1-(5-phosphonato-D-ribosyl)imidazol-3-ium  (intracellular)
   Genes: CELE_B0286_3

70. ATP:ADP phosphatransferase, EC 2.4.2.12, 2.7.4.6, 3.6.4.10
   ATP + ADP <-> ATP + ADP  (intracellular)
   Genes: CELE_F25H2_5 or CELE_F25H5_3 or CELE_ZK593_1

71. ATP:AMP phosphotransferase, EC 2.7.4.3
   AMP + ATP <-> 2 ADP  (intracellular)
   Genes: CELE_C29E4_8 or CELE_F38B2_4 or CELE_ZK673_2

72. ATP:adenosine 5'-phosphotransferase, EC 2.7.1.20, 2.7.1.74
   H(+) + AMP + ADP <-> adenosine + ATP  (intracellular)
   Genes: CELE_R07H5_8 or CELE_Y10G11A_1 or CELE_Y71H10B_1

73. Adenosine 5'-monophosphate phosphohydrolase, EC 3.1.3.1, 3.1.3.2, 3.1.3.31, 3.1.3.5, 3.1.3.6, 3.6.1.11, 3.6.1.5, 3.6.1.9
   adenosine + phosphate <-> AMP + H2O  (intracellular)
   Genes: CELE_Y10G11A_1 or CELE_Y71H10B_1 or CELE_R07H5_8

74. Adenosine:phosphate alpha-D-ribosyltransferase, EC 2.4.2.1, 2.4.2.28
   adenosine + phosphate <-> adenine + alpha-D-ribose 1-phosphate(2-)  (intracellular)
   Genes: CELE_K02D7_1

75. Adenosine ribohydrolase, EC 3.2.2.1, 3.2.2.7, 3.2.2.8
   H2O + adenosine <-> adenine + beta-D-ribose  (intracellular)
   Genes: CELE_K02D7_1

76. inosine:phosphate alpha-D-ribosyltransferase, EC 2.4.2.1, 2.4.2.15, 2.4.2.44
   hypoxanthine + alpha-D-ribose 1-phosphate(2-) <-> inosine + phosphate  (intracellular)
   Genes: CELE_K02D7_1

77. guanosine:phosphate alpha-D-ribosyltransferase, EC 2.4.2.1, 2.4.2.15
   guanine + alpha-D-ribose 1-phosphate(2-) <-> guanosine + phosphate  (intracellular)
   Genes: CELE_K02D7_1

78. Deoxyinosine:orthophosphate ribosyltransferase, EC 2.4.2.1, 2.4.2.4
   hypoxanthine + 2-deoxy-alpha-D-ribose 1-phosphate(2-) <-> phosphate + 2'-deoxyinosine  (intracellular)
   Genes: CELE_K02D7_1

79. ATP:IDP phosphotransferase, EC 2.7.4.6
   H(+) + ATP + IDP <-> ITP(3-) + ADP  (intracellular)
   Genes: CELE_F25H2_5

80. 5-hydroxyisourate amidohydrolase, EC 3.5.2.17
   H(+) + 5-hydroxy-2-oxo-4-ureido-2,5-dihydro-1H-imidazole-5-carboxylate <-> 5-hydroxyisouric acid + H2O  (intracellular)
   Genes: CELE_R09H10_3 or CELE_ZK697_8

81. P1,P4-bis(5'-adenosyl)-tetraphosphate adenylohydrolase, EC 3.6.1.17, 3.6.1.61
   2 H(+) + AMP + ATP <-> P(1),P(4)-bis(5'-adenosyl) tetraphosphate(4-) + H2O  (intracellular)
   Genes: CELE_Y37H9A_6

82. ATP:dIDP phosphotransferase, EC 2.7.4.6
   dIDP + ATP <-> dITP + ADP  (intracellular)
   Genes: CELE_F25H2_5

83. P1,P3-bis(5'-adenosyl)-triphosphate adenylohydrolase, EC 3.6.1.29
   H2O + P(1),P(3)-bis(5'-adenosyl) triphosphate(4-) <-> 2 H(+) + AMP + ADP  (intracellular)
   Genes: CELE_Y56A3A_13

Subsystem: Purine metabolism